Reactions with no subsystem in Komagataella phaffii GS115 (part 69 of 128)
Subsystem of modelPP_Humantransferin (edkerk/pcSecYeastSpecies), a genome-scale metabolic model of Komagataella phaffii GS115. It holds 18083 reactions and 849 genes.

12195. PAS_chr2-1_0807_Post_translation_PSTA_sec_RAC_complex
   PAS_chr2-1_0807_peptide → PAS_chr2-1_0807_translocate_1  (cytoplasm)

12196. PAS_chr2-1_0807_Post_translation_PSTA_sec_Ssa1_Ydj1_Snl1_complex
   H2O + ATP + PAS_chr2-1_0807_translocate_1 → H+ + Phosphate + ADP + PAS_chr2-1_0807_translocate_2  (cytoplasm)

12197. PAS_chr2-1_0807_Post_translation_PSTA_sec_SEC61SEC63C_complex
   PAS_chr2-1_0807_translocate_2 → PAS_chr2-1_0807_translocate_3  (cytoplasm)

12198. PAS_chr2-1_0807_ERNG_NG_OSTC_complex ER N-glycosylation (PAS_chr2-1_0807_ERNG_NG_sec_OSTC_complex)
   2 (Glc)3(GlcNAc)2(Man)9(PP-Dol)1 + PAS_chr2-1_0807 → 2 Dolichyl phosphate + PAS_chr2-1_0807_G3M9  (endoplasmic reticulum)

12199. PAS_chr2-1_0807_ERNG_FLI_NG_Cwh41p_complex ER Glycan trimming I (PAS_chr2-1_0807_ERNG_FLI_NG_sec_Cwh41p_complex)
   2 H2O + PAS_chr2-1_0807_G3M9 → 2 D-Glucose + PAS_chr2-1_0807_G2M9  (endoplasmic reticulum)

12200. PAS_chr2-1_0807_ERNG_FLII_NG_Rot2p_complex ER Glycan trimming II (PAS_chr2-1_0807_ERNG_FLII_NG_sec_Rot2p_complex)
   2 H2O + PAS_chr2-1_0807_G2M9 → 2 D-Glucose + PAS_chr2-1_0807_G1M9  (endoplasmic reticulum)

12201. PAS_chr2-1_0807_ERNG_FLIII_NG_Rot2p_complex ER Glycan trimming III (PAS_chr2-1_0807_ERNG_FLIII_NG_sec_Rot2p_complex)
   2 H2O + PAS_chr2-1_0807_G1M9 → 2 D-Glucose + PAS_chr2-1_0807_M9  (endoplasmic reticulum)

12202. PAS_chr2-1_0807_ERNG_FLIV_NG_Mns1p_complex ER demanosylation I (PAS_chr2-1_0807_ERNG_FLIV_NG_sec_Mns1p_complex)
   2 H2O + PAS_chr2-1_0807_M9 → 2 D-Mannose + PAS_chr2-1_0807_M8  (endoplasmic reticulum)

12203. PAS_chr2-1_0807_M8_COPII_TransM_ERGL1B_sec_Sec12p_Sar1p_Sec23p_Sec24p_Bet1p_Bos1p_complex Pre budding complex forming for soluble proteins (PAS_chr2-1_0807_COPII_TransM_ERGL1B_sec_Sec12p_Sar1p_Sec23p_Sec24p_Bet1p_Bos1p_complex)
   H2O + GTP + PAS_chr2-1_0807_M8 → Phosphate + H+ + GDP + PAS_chr2-1_0807_M8_COP_coated  (endoplasmic reticulum)

12204. PAS_chr2-1_0807_M8_COPII_TransM_ERGL1B_sec_Sec12p_Sar1p_Shl23p_Lst1p_Bet1p_Bos1p_complex Pre budding complex forming for soluble proteins (PAS_chr2-1_0807_COPII_TransM_ERGL1B_sec_Sec12p_Sar1p_Shl23p_Lst1p_Bet1p_Bos1p_complex)
   H2O + GTP + PAS_chr2-1_0807_M8 → Phosphate + H+ + GDP + PAS_chr2-1_0807_M8_COP_coated  (endoplasmic reticulum)

12205. PAS chr2-1 0807 M9 ERAD misfold sec Kar2p complex (PAS_chr2-1_0807_misfold_ERAD_sec_Kar2p_complex)
   41 ATP + 41 H2O + PAS_chr2-1_0807_M9 → 41 ADP + 41 Phosphate + 41 H+ + PAS_chr2-1_0807_M9_misf  (endoplasmic reticulum)

12206. PAS chr2-1 0807 M9 ERAD2B (PAS_chr2-1_0807_ERAD2B)
   PAS_chr2-1_0807_M9_misf → PAS_chr2-1_0807_M9_misf_G1  (endoplasmic reticulum)

12207. PAS_chr2-1_0807_M9_ER demanosylation_s_ERAD3A_sec_Mns1p_complex (PAS_chr2-1_0807_ERAD3A_sec_Mns1p_complex)
   2 H2O + PAS_chr2-1_0807_M9_misf_G1 → 2 D-Mannose + PAS_chr2-1_0807_M9_misf_G2  (endoplasmic reticulum)

12208. PAS_chr2-1_0807_M9_ERNG_FL_NG_Htm1p_Pdi1P complex ER demanosylation (PAS_chr2-1_0807_ERAD4A_sec_Mnl1p_Pdi1p_complex)
   2 H2O + PAS_chr2-1_0807_M9_misf_G2 → 2 D-Mannose + PAS_chr2-1_0807_M9_misf_G3  (endoplasmic reticulum)

12209. PAS chr2-1 0807 M9 GPImisfoldII (PAS_chr2-1_0807_ERAD5B)
   PAS_chr2-1_0807_M9_misf_G3 → PAS_chr2-1_0807_M9_misf_G4  (endoplasmic reticulum)

12210. PAS_chr2-1_0807_M9_Survaliancecplx formation of misfoled protein_Yos9p_Hrd3p_Hrd1p_Usa1p_Der1p (PAS_chr2-1_0807_ERADL_sec_Ubc6p_Ubc7p_Yos9p_Hrd1p_Hrd3p_Der1p_Usa1p_complex)
   PAS_chr2-1_0807_M9_misf_G4 → PAS_chr2-1_0807_M9_misf_G5  (endoplasmic reticulum)

12211. PAS chr2-1 0807 M9 cycle accumulation (PAS_chr2-1_0807_cycle_accumulation)
   PAS_chr2-1_0807_M9_misf → PAS_chr2-1_0807_M9_misf2  (endoplasmic reticulum)

12212. PAS chr2-1 0807 M9 cycle accumulation sec acc kar2p complex (PAS_chr2-1_0807_cycle_accumulation_sec_acc_Kar2p_complex)
   410 ATP + 410 H2O + PAS_chr2-1_0807_M9_misf2 → 410 ADP + 410 Phosphate + 410 H+ + PAS_chr2-1_0807_M9_misfolding_acc  (endoplasmic reticulum)

12213. PAS_chr2-1_0850_Post_translation_PSTA_sec_RAC_complex
   PAS_chr2-1_0850_peptide → PAS_chr2-1_0850_translocate_1  (cytoplasm)

12214. PAS_chr2-1_0850_Post_translation_PSTA_sec_Ssa1_Ydj1_Snl1_complex
   H2O + ATP + PAS_chr2-1_0850_translocate_1 → H+ + Phosphate + ADP + PAS_chr2-1_0850_translocate_2  (cytoplasm)

12215. PAS_chr2-1_0850_Post_translation_PSTA_sec_SEC61SEC63C_complex
   PAS_chr2-1_0850_translocate_2 → PAS_chr2-1_0850_translocate_3  (cytoplasm)

12216. PAS_chr2-1_0870 folding into c (PAS_chr2-1_0870_folding_c)
   PAS_chr2-1_0870_peptide → PAS_chr2-1_0870_folding  (cytoplasm)

12217. PAS_chr2-1_0870 Misfolding (PAS_chr2-1_0870_misfold_c)
   PAS_chr2-1_0870_folding → PAS_chr2-1_0870_misfolding  (cytoplasm)

12218. PAS_chr2-1_0870 Misfolding (PAS_chr2-1_0870_degradation_misfolding_c)
   PAS_chr2-1_0870_misfolding → PAS_chr2-1_0870_subunit  (cytoplasm)

12219. r_PAS_chr2-1_0870_subunit_degradation
   843 H2O + 843 ATP + PAS_chr2-1_0870_subunit → 843 H+ + 843 Phosphate + 28 L-Glutamine + 50 L-Glutamate + 843 ADP + 10 L-Methionine + 59 L-Serine + 20 L-Alanine + 45 L-Aspartate + 29 Glycine + 47 L-Asparagine + 32 L-Arginine + 7 L-Tryptophan + 27 L-Phenylalanine + 48 L-Lysine + 28 L-Tyrosine + 37 L-Threonine + 7 L-Cysteine + 74 L-Leucine + 16 L-Histidine + 28 L-Valine + 23 L-Proline + 35 L-Isoleucine  (cytoplasm)

12220. PAS_chr2-1_0871 folding into c (PAS_chr2-1_0871_folding_c)
   PAS_chr2-1_0871_peptide → PAS_chr2-1_0871_folding  (cytoplasm)

12221. PAS_chr2-1_0871 Misfolding (PAS_chr2-1_0871_misfold_c)
   PAS_chr2-1_0871_folding → PAS_chr2-1_0871_misfolding  (cytoplasm)

12222. PAS_chr2-1_0871 Misfolding (PAS_chr2-1_0871_degradation_misfolding_c)
   PAS_chr2-1_0871_misfolding → PAS_chr2-1_0871_subunit  (cytoplasm)

12223. r_PAS_chr2-1_0871_subunit_degradation
   691 H2O + 691 ATP + PAS_chr2-1_0871_subunit → 691 H+ + 691 Phosphate + 22 L-Glutamine + 35 L-Glutamate + 691 ADP + 10 L-Methionine + 41 L-Serine + 31 L-Alanine + 65 L-Aspartate + 31 Glycine + 28 L-Asparagine + 19 L-Arginine + 5 L-Tryptophan + 12 L-Phenylalanine + 37 L-Lysine + 6 L-Tyrosine + 33 L-Threonine + 4 L-Cysteine + 43 L-Leucine + 11 L-Histidine + 32 L-Valine + 32 L-Proline + 36 L-Isoleucine  (cytoplasm)

12224. PAS_chr2-1_0878_Post_translation_PSTA_sec_RAC_complex
   PAS_chr2-1_0878_peptide → PAS_chr2-1_0878_translocate_1  (cytoplasm)

12225. PAS_chr2-1_0878_Post_translation_PSTA_sec_Ssa1_Ydj1_Snl1_complex
   H2O + ATP + PAS_chr2-1_0878_translocate_1 → H+ + Phosphate + ADP + PAS_chr2-1_0878_translocate_2  (cytoplasm)

12226. PAS_chr2-1_0878_Post_translation_PSTA_sec_SEC61SEC63C_complex
   PAS_chr2-1_0878_translocate_2 → PAS_chr2-1_0878_translocate_3  (cytoplasm)

12227. PAS_chr2-1_0878_ERNG_NG_OSTC_complex ER N-glycosylation (PAS_chr2-1_0878_ERNG_NG_sec_OSTC_complex)
   2 (Glc)3(GlcNAc)2(Man)9(PP-Dol)1 + PAS_chr2-1_0878 → 2 Dolichyl phosphate + PAS_chr2-1_0878_G3M9  (endoplasmic reticulum)

12228. PAS_chr2-1_0878_ERNG_FLI_NG_Cwh41p_complex ER Glycan trimming I (PAS_chr2-1_0878_ERNG_FLI_NG_sec_Cwh41p_complex)
   2 H2O + PAS_chr2-1_0878_G3M9 → 2 D-Glucose + PAS_chr2-1_0878_G2M9  (endoplasmic reticulum)

12229. PAS_chr2-1_0878_ERNG_FLII_NG_Rot2p_complex ER Glycan trimming II (PAS_chr2-1_0878_ERNG_FLII_NG_sec_Rot2p_complex)
   2 H2O + PAS_chr2-1_0878_G2M9 → 2 D-Glucose + PAS_chr2-1_0878_G1M9  (endoplasmic reticulum)

12230. PAS_chr2-1_0878_ERNG_FLIII_NG_Rot2p_complex ER Glycan trimming III (PAS_chr2-1_0878_ERNG_FLIII_NG_sec_Rot2p_complex)
   2 H2O + PAS_chr2-1_0878_G1M9 → 2 D-Glucose + PAS_chr2-1_0878_M9  (endoplasmic reticulum)

12231. PAS_chr2-1_0878_ERNG_FLIV_NG_Mns1p_complex ER demanosylation I (PAS_chr2-1_0878_ERNG_FLIV_NG_sec_Mns1p_complex)
   2 H2O + PAS_chr2-1_0878_M9 → 2 D-Mannose + PAS_chr2-1_0878_M8  (endoplasmic reticulum)

12232. PAS_chr2-1_0878_M8_COPII_TransM_ERGL1B_sec_Sec12p_Sar1p_Sec23p_Sec24p_Bet1p_Bos1p_complex Pre budding complex forming for soluble proteins (PAS_chr2-1_0878_COPII_TransM_ERGL1B_sec_Sec12p_Sar1p_Sec23p_Sec24p_Bet1p_Bos1p_complex)
   H2O + GTP + PAS_chr2-1_0878_M8 → Phosphate + H+ + GDP + PAS_chr2-1_0878_M8_COP_coated  (endoplasmic reticulum)

12233. PAS_chr2-1_0878_M8_COPII_TransM_ERGL1B_sec_Sec12p_Sar1p_Shl23p_Lst1p_Bet1p_Bos1p_complex Pre budding complex forming for soluble proteins (PAS_chr2-1_0878_COPII_TransM_ERGL1B_sec_Sec12p_Sar1p_Shl23p_Lst1p_Bet1p_Bos1p_complex)
   H2O + GTP + PAS_chr2-1_0878_M8 → Phosphate + H+ + GDP + PAS_chr2-1_0878_M8_COP_coated  (endoplasmic reticulum)

12234. PAS chr2-1 0878 M9 ERAD misfold sec Kar2p complex (PAS_chr2-1_0878_misfold_ERAD_sec_Kar2p_complex)
   16 ATP + 16 H2O + PAS_chr2-1_0878_M9 → 16 ADP + 16 Phosphate + 16 H+ + PAS_chr2-1_0878_M9_misf  (endoplasmic reticulum)

12235. PAS chr2-1 0878 M9 ERAD2B (PAS_chr2-1_0878_ERAD2B)
   PAS_chr2-1_0878_M9_misf → PAS_chr2-1_0878_M9_misf_G1  (endoplasmic reticulum)

12236. PAS_chr2-1_0878_M9_ER demanosylation_s_ERAD3A_sec_Mns1p_complex (PAS_chr2-1_0878_ERAD3A_sec_Mns1p_complex)
   2 H2O + PAS_chr2-1_0878_M9_misf_G1 → 2 D-Mannose + PAS_chr2-1_0878_M9_misf_G2  (endoplasmic reticulum)

12237. PAS_chr2-1_0878_M9_ERNG_FL_NG_Htm1p_Pdi1P complex ER demanosylation (PAS_chr2-1_0878_ERAD4A_sec_Mnl1p_Pdi1p_complex)
   2 H2O + PAS_chr2-1_0878_M9_misf_G2 → 2 D-Mannose + PAS_chr2-1_0878_M9_misf_G3  (endoplasmic reticulum)

12238. PAS chr2-1 0878 M9 GPImisfoldII (PAS_chr2-1_0878_ERAD5B)
   PAS_chr2-1_0878_M9_misf_G3 → PAS_chr2-1_0878_M9_misf_G4  (endoplasmic reticulum)

12239. PAS chr2-1 0878 M9 sec Ubc6p Ubc7p Hrd1p Hrd3p Der1p complex (PAS_chr2-1_0878_ERADM_sec_Ubc6p_Ubc7p_Hrd1p_Hrd3p_Der1p_complex)
   PAS_chr2-1_0878_M9_misf_G4 → PAS_chr2-1_0878_M9_misf_G5  (endoplasmic reticulum)

12240. PAS chr2-1 0878 M9 ERADM2 sec Ubc6p Ubc7p Doa10p complex (PAS_chr2-1_0878_ERADM2_sec_Ubc6p_Ubc7p_Doa10p_complex)
   PAS_chr2-1_0878_M9_misf_G4 → PAS_chr2-1_0878_M9_misf_G5  (endoplasmic reticulum)

12241. PAS chr2-1 0878 M9 cycle accumulation (PAS_chr2-1_0878_cycle_accumulation)
   PAS_chr2-1_0878_M9_misf → PAS_chr2-1_0878_M9_misf2  (endoplasmic reticulum)

12242. PAS chr2-1 0878 M9 cycle accumulation sec acc kar2p complex (PAS_chr2-1_0878_cycle_accumulation_sec_acc_Kar2p_complex)
   160 ATP + 160 H2O + PAS_chr2-1_0878_M9_misf2 → 160 ADP + 160 Phosphate + 160 H+ + PAS_chr2-1_0878_M9_misfolding_acc  (endoplasmic reticulum)

12243. PAS_chr2-1_0885 folding into c (PAS_chr2-1_0885_folding_c)
   PAS_chr2-1_0885_peptide → PAS_chr2-1_0885_folding  (cytoplasm)

12244. PAS_chr2-1_0885 Misfolding (PAS_chr2-1_0885_misfold_c)
   PAS_chr2-1_0885_folding → PAS_chr2-1_0885_misfolding  (cytoplasm)

12245. PAS_chr2-1_0885 Misfolding (PAS_chr2-1_0885_degradation_misfolding_c)
   PAS_chr2-1_0885_misfolding → PAS_chr2-1_0885_subunit  (cytoplasm)

12246. r_PAS_chr2-1_0885_subunit_degradation
   380 H2O + 380 ATP + PAS_chr2-1_0885_subunit → 380 H+ + 380 Phosphate + 8 L-Glutamine + 23 L-Glutamate + 380 ADP + 9 L-Methionine + 18 L-Serine + 16 L-Alanine + 19 L-Aspartate + 16 Glycine + 9 L-Asparagine + 7 L-Arginine + 4 L-Tryptophan + 15 L-Phenylalanine + 23 L-Lysine + 12 L-Tyrosine + 14 L-Threonine + 5 L-Cysteine + 29 L-Leucine + 10 L-Histidine + 20 L-Valine + 16 L-Proline + 21 L-Isoleucine  (cytoplasm)

12247. PAS_chr2-2_0009_Post_translation_PSTA_sec_RAC_complex
   PAS_chr2-2_0009_peptide → PAS_chr2-2_0009_translocate_1  (cytoplasm)

12248. PAS_chr2-2_0009_Post_translation_PSTA_sec_Ssa1_Ydj1_Snl1_complex
   H2O + ATP + PAS_chr2-2_0009_translocate_1 → H+ + Phosphate + ADP + PAS_chr2-2_0009_translocate_2  (cytoplasm)

12249. PAS_chr2-2_0009_Post_translation_PSTA_sec_SEC61SEC63C_complex
   PAS_chr2-2_0009_translocate_2 → PAS_chr2-2_0009_translocate_3  (cytoplasm)

12250. PAS_chr2-2_0017_Post_translation_PSTA_sec_RAC_complex
   PAS_chr2-2_0017_peptide → PAS_chr2-2_0017_translocate_1  (cytoplasm)

12251. PAS_chr2-2_0017_Post_translation_PSTA_sec_Ssa1_Ydj1_Snl1_complex
   H2O + ATP + PAS_chr2-2_0017_translocate_1 → H+ + Phosphate + ADP + PAS_chr2-2_0017_translocate_2  (cytoplasm)

12252. PAS_chr2-2_0017_Post_translation_PSTA_sec_SEC61SEC63C_complex
   PAS_chr2-2_0017_translocate_2 → PAS_chr2-2_0017_translocate_3  (cytoplasm)

12253. PAS_chr2-2_0017_ERNG_NG_OSTC_complex ER N-glycosylation (PAS_chr2-2_0017_ERNG_NG_sec_OSTC_complex)
   4 (Glc)3(GlcNAc)2(Man)9(PP-Dol)1 + PAS_chr2-2_0017 → 4 Dolichyl phosphate + PAS_chr2-2_0017_G3M9  (endoplasmic reticulum)

12254. PAS_chr2-2_0017_ERNG_FLI_NG_Cwh41p_complex ER Glycan trimming I (PAS_chr2-2_0017_ERNG_FLI_NG_sec_Cwh41p_complex)
   4 H2O + PAS_chr2-2_0017_G3M9 → 4 D-Glucose + PAS_chr2-2_0017_G2M9  (endoplasmic reticulum)

12255. PAS_chr2-2_0017_ERNG_FLII_NG_Rot2p_complex ER Glycan trimming II (PAS_chr2-2_0017_ERNG_FLII_NG_sec_Rot2p_complex)
   4 H2O + PAS_chr2-2_0017_G2M9 → 4 D-Glucose + PAS_chr2-2_0017_G1M9  (endoplasmic reticulum)

12256. PAS_chr2-2_0017_ERNG_FLIII_NG_Rot2p_complex ER Glycan trimming III (PAS_chr2-2_0017_ERNG_FLIII_NG_sec_Rot2p_complex)
   4 H2O + PAS_chr2-2_0017_G1M9 → 4 D-Glucose + PAS_chr2-2_0017_M9  (endoplasmic reticulum)

12257. PAS_chr2-2_0017_ERNG_FLIV_NG_Mns1p_complex ER demanosylation I (PAS_chr2-2_0017_ERNG_FLIV_NG_sec_Mns1p_complex)
   4 H2O + PAS_chr2-2_0017_M9 → 4 D-Mannose + PAS_chr2-2_0017_M8  (endoplasmic reticulum)

12258. PAS_chr2-2_0017_M8_COPII_TransM_ERGL1B_sec_Sec12p_Sar1p_Sec23p_Sec24p_Bet1p_Bos1p_complex Pre budding complex forming for soluble proteins (PAS_chr2-2_0017_COPII_TransM_ERGL1B_sec_Sec12p_Sar1p_Sec23p_Sec24p_Bet1p_Bos1p_complex)
   H2O + GTP + PAS_chr2-2_0017_M8 → Phosphate + H+ + GDP + PAS_chr2-2_0017_M8_COP_coated  (endoplasmic reticulum)

12259. PAS_chr2-2_0017_M8_COPII_TransM_ERGL1B_sec_Sec12p_Sar1p_Shl23p_Lst1p_Bet1p_Bos1p_complex Pre budding complex forming for soluble proteins (PAS_chr2-2_0017_COPII_TransM_ERGL1B_sec_Sec12p_Sar1p_Shl23p_Lst1p_Bet1p_Bos1p_complex)
   H2O + GTP + PAS_chr2-2_0017_M8 → Phosphate + H+ + GDP + PAS_chr2-2_0017_M8_COP_coated  (endoplasmic reticulum)

12260. PAS chr2-2 0017 M9 ERAD misfold sec Kar2p complex (PAS_chr2-2_0017_misfold_ERAD_sec_Kar2p_complex)
   16 ATP + 16 H2O + PAS_chr2-2_0017_M9 → 16 ADP + 16 Phosphate + 16 H+ + PAS_chr2-2_0017_M9_misf  (endoplasmic reticulum)

12261. PAS chr2-2 0017 M9 ERAD2B (PAS_chr2-2_0017_ERAD2B)
   PAS_chr2-2_0017_M9_misf → PAS_chr2-2_0017_M9_misf_G1  (endoplasmic reticulum)

12262. PAS_chr2-2_0017_M9_ER demanosylation_s_ERAD3A_sec_Mns1p_complex (PAS_chr2-2_0017_ERAD3A_sec_Mns1p_complex)
   4 H2O + PAS_chr2-2_0017_M9_misf_G1 → 4 D-Mannose + PAS_chr2-2_0017_M9_misf_G2  (endoplasmic reticulum)

12263. PAS_chr2-2_0017_M9_ERNG_FL_NG_Htm1p_Pdi1P complex ER demanosylation (PAS_chr2-2_0017_ERAD4A_sec_Mnl1p_Pdi1p_complex)
   4 H2O + PAS_chr2-2_0017_M9_misf_G2 → 4 D-Mannose + PAS_chr2-2_0017_M9_misf_G3  (endoplasmic reticulum)

12264. PAS chr2-2 0017 M9 GPImisfoldII (PAS_chr2-2_0017_ERAD5B)
   PAS_chr2-2_0017_M9_misf_G3 → PAS_chr2-2_0017_M9_misf_G4  (endoplasmic reticulum)

12265. PAS_chr2-2_0017_M9_Survaliancecplx formation of misfoled protein_Yos9p_Hrd3p_Hrd1p_Usa1p_Der1p (PAS_chr2-2_0017_ERADL_sec_Ubc6p_Ubc7p_Yos9p_Hrd1p_Hrd3p_Der1p_Usa1p_complex)
   PAS_chr2-2_0017_M9_misf_G4 → PAS_chr2-2_0017_M9_misf_G5  (endoplasmic reticulum)

12266. PAS chr2-2 0017 M9 cycle accumulation (PAS_chr2-2_0017_cycle_accumulation)
   PAS_chr2-2_0017_M9_misf → PAS_chr2-2_0017_M9_misf2  (endoplasmic reticulum)

12267. PAS chr2-2 0017 M9 cycle accumulation sec acc kar2p complex (PAS_chr2-2_0017_cycle_accumulation_sec_acc_Kar2p_complex)
   160 ATP + 160 H2O + PAS_chr2-2_0017_M9_misf2 → 160 ADP + 160 Phosphate + 160 H+ + PAS_chr2-2_0017_M9_misfolding_acc  (endoplasmic reticulum)

12268. PAS_chr2-2_0021_Post_translation_PSTA_sec_RAC_complex
   PAS_chr2-2_0021_peptide → PAS_chr2-2_0021_translocate_1  (cytoplasm)

12269. PAS_chr2-2_0021_Post_translation_PSTA_sec_Ssa1_Ydj1_Snl1_complex
   H2O + ATP + PAS_chr2-2_0021_translocate_1 → H+ + Phosphate + ADP + PAS_chr2-2_0021_translocate_2  (cytoplasm)

12270. PAS_chr2-2_0021_Post_translation_PSTA_sec_SEC61SEC63C_complex
   PAS_chr2-2_0021_translocate_2 → PAS_chr2-2_0021_translocate_3  (cytoplasm)

12271. PAS_chr2-2_0024 folding into c (PAS_chr2-2_0024_folding_c)
   PAS_chr2-2_0024_peptide → PAS_chr2-2_0024_folding  (cytoplasm)

12272. PAS_chr2-2_0024 Misfolding (PAS_chr2-2_0024_misfold_c)
   PAS_chr2-2_0024_folding → PAS_chr2-2_0024_misfolding  (cytoplasm)

12273. PAS_chr2-2_0024 Misfolding (PAS_chr2-2_0024_degradation_misfolding_c)
   PAS_chr2-2_0024_misfolding → PAS_chr2-2_0024_subunit  (cytoplasm)

12274. r_PAS_chr2-2_0024_subunit_degradation
   1526 H2O + 1526 ATP + PAS_chr2-2_0024_subunit → 1526 H+ + 1526 Phosphate + 39 L-Glutamine + 84 L-Glutamate + 1526 ADP + 33 L-Methionine + 66 L-Serine + 112 L-Alanine + 67 L-Aspartate + 86 Glycine + 47 L-Asparagine + 62 L-Arginine + 8 L-Tryptophan + 42 L-Phenylalanine + 65 L-Lysine + 36 L-Tyrosine + 62 L-Threonine + 11 L-Cysteine + 95 L-Leucine + 27 L-Histidine + 96 L-Valine + 58 L-Proline + 79 L-Isoleucine  (cytoplasm)

12275. PAS_chr2-2_0034 folding into c (PAS_chr2-2_0034_folding_c)
   PAS_chr2-2_0034_peptide → PAS_chr2-2_0034_folding  (cytoplasm)

12276. PAS_chr2-2_0034 Misfolding (PAS_chr2-2_0034_misfold_c)
   PAS_chr2-2_0034_folding → PAS_chr2-2_0034_misfolding  (cytoplasm)

12277. PAS_chr2-2_0034 Misfolding (PAS_chr2-2_0034_degradation_misfolding_c)
   PAS_chr2-2_0034_misfolding → PAS_chr2-2_0034_subunit  (cytoplasm)

12278. r_PAS_chr2-2_0034_subunit_degradation
   386 H2O + 386 ATP + PAS_chr2-2_0034_subunit → 386 H+ + 386 Phosphate + 8 L-Glutamine + 18 L-Glutamate + 386 ADP + 6 L-Methionine + 20 L-Serine + 27 L-Alanine + 18 L-Aspartate + 25 Glycine + 9 L-Asparagine + 11 L-Arginine + 2 L-Tryptophan + 12 L-Phenylalanine + 21 L-Lysine + 10 L-Tyrosine + 18 L-Threonine + 3 L-Cysteine + 37 L-Leucine + 5 L-Histidine + 24 L-Valine + 13 L-Proline + 11 L-Isoleucine  (cytoplasm)

12279. PAS_chr2-2_0035_Post_translation_PSTA_sec_RAC_complex
   PAS_chr2-2_0035_peptide → PAS_chr2-2_0035_translocate_1  (cytoplasm)

12280. PAS_chr2-2_0035_Post_translation_PSTA_sec_Ssa1_Ydj1_Snl1_complex
   H2O + ATP + PAS_chr2-2_0035_translocate_1 → H+ + Phosphate + ADP + PAS_chr2-2_0035_translocate_2  (cytoplasm)

12281. PAS_chr2-2_0035_Post_translation_PSTA_sec_SEC61SEC63C_complex
   PAS_chr2-2_0035_translocate_2 → PAS_chr2-2_0035_translocate_3  (cytoplasm)

12282. PAS_chr2-2_0036_Post_translation_PSTA_sec_RAC_complex
   PAS_chr2-2_0036_peptide → PAS_chr2-2_0036_translocate_1  (cytoplasm)

12283. PAS_chr2-2_0036_Post_translation_PSTA_sec_Ssa1_Ydj1_Snl1_complex
   H2O + ATP + PAS_chr2-2_0036_translocate_1 → H+ + Phosphate + ADP + PAS_chr2-2_0036_translocate_2  (cytoplasm)

12284. PAS_chr2-2_0036_Post_translation_PSTA_sec_SEC61SEC63C_complex
   PAS_chr2-2_0036_translocate_2 → PAS_chr2-2_0036_translocate_3  (cytoplasm)

12285. PAS_chr2-2_0036_ERNG_NG_OSTC_complex ER N-glycosylation (PAS_chr2-2_0036_ERNG_NG_sec_OSTC_complex)
   (Glc)3(GlcNAc)2(Man)9(PP-Dol)1 + PAS_chr2-2_0036 → Dolichyl phosphate + PAS_chr2-2_0036_G3M9  (endoplasmic reticulum)

12286. PAS_chr2-2_0036_ERNG_FLI_NG_Cwh41p_complex ER Glycan trimming I (PAS_chr2-2_0036_ERNG_FLI_NG_sec_Cwh41p_complex)
   H2O + PAS_chr2-2_0036_G3M9 → D-Glucose + PAS_chr2-2_0036_G2M9  (endoplasmic reticulum)

12287. PAS_chr2-2_0036_ERNG_FLII_NG_Rot2p_complex ER Glycan trimming II (PAS_chr2-2_0036_ERNG_FLII_NG_sec_Rot2p_complex)
   H2O + PAS_chr2-2_0036_G2M9 → D-Glucose + PAS_chr2-2_0036_G1M9  (endoplasmic reticulum)

12288. PAS_chr2-2_0036_ERNG_FLIII_NG_Rot2p_complex ER Glycan trimming III (PAS_chr2-2_0036_ERNG_FLIII_NG_sec_Rot2p_complex)
   H2O + PAS_chr2-2_0036_G1M9 → D-Glucose + PAS_chr2-2_0036_M9  (endoplasmic reticulum)

12289. PAS_chr2-2_0036_ERNG_FLIV_NG_Mns1p_complex ER demanosylation I (PAS_chr2-2_0036_ERNG_FLIV_NG_sec_Mns1p_complex)
   H2O + PAS_chr2-2_0036_M9 → D-Mannose + PAS_chr2-2_0036_M8  (endoplasmic reticulum)

12290. PAS_chr2-2_0036_M8_COPII_TransM_ERGL1B_sec_Sec12p_Sar1p_Sec23p_Sec24p_Bet1p_Bos1p_complex Pre budding complex forming for soluble proteins (PAS_chr2-2_0036_COPII_TransM_ERGL1B_sec_Sec12p_Sar1p_Sec23p_Sec24p_Bet1p_Bos1p_complex)
   H2O + GTP + PAS_chr2-2_0036_M8 → Phosphate + H+ + GDP + PAS_chr2-2_0036_M8_COP_coated  (endoplasmic reticulum)

12291. PAS_chr2-2_0036_M8_COPII_TransM_ERGL1B_sec_Sec12p_Sar1p_Shl23p_Lst1p_Bet1p_Bos1p_complex Pre budding complex forming for soluble proteins (PAS_chr2-2_0036_COPII_TransM_ERGL1B_sec_Sec12p_Sar1p_Shl23p_Lst1p_Bet1p_Bos1p_complex)
   H2O + GTP + PAS_chr2-2_0036_M8 → Phosphate + H+ + GDP + PAS_chr2-2_0036_M8_COP_coated  (endoplasmic reticulum)

12292. PAS chr2-2 0036 M9 ERAD misfold sec Kar2p complex (PAS_chr2-2_0036_misfold_ERAD_sec_Kar2p_complex)
   15 ATP + 15 H2O + PAS_chr2-2_0036_M9 → 15 ADP + 15 Phosphate + 15 H+ + PAS_chr2-2_0036_M9_misf  (endoplasmic reticulum)

12293. PAS chr2-2 0036 M9 ERAD2B (PAS_chr2-2_0036_ERAD2B)
   PAS_chr2-2_0036_M9_misf → PAS_chr2-2_0036_M9_misf_G1  (endoplasmic reticulum)

12294. PAS_chr2-2_0036_M9_ER demanosylation_s_ERAD3A_sec_Mns1p_complex (PAS_chr2-2_0036_ERAD3A_sec_Mns1p_complex)
   H2O + PAS_chr2-2_0036_M9_misf_G1 → D-Mannose + PAS_chr2-2_0036_M9_misf_G2  (endoplasmic reticulum)

12295. PAS_chr2-2_0036_M9_ERNG_FL_NG_Htm1p_Pdi1P complex ER demanosylation (PAS_chr2-2_0036_ERAD4A_sec_Mnl1p_Pdi1p_complex)
   H2O + PAS_chr2-2_0036_M9_misf_G2 → D-Mannose + PAS_chr2-2_0036_M9_misf_G3  (endoplasmic reticulum)

12296. PAS chr2-2 0036 M9 GPImisfoldII (PAS_chr2-2_0036_ERAD5B)
   PAS_chr2-2_0036_M9_misf_G3 → PAS_chr2-2_0036_M9_misf_G4  (endoplasmic reticulum)

12297. PAS chr2-2 0036 M9 sec Ubc6p Ubc7p Hrd1p Hrd3p Der1p complex (PAS_chr2-2_0036_ERADM_sec_Ubc6p_Ubc7p_Hrd1p_Hrd3p_Der1p_complex)
   PAS_chr2-2_0036_M9_misf_G4 → PAS_chr2-2_0036_M9_misf_G5  (endoplasmic reticulum)

12298. PAS chr2-2 0036 M9 ERADM2 sec Ubc6p Ubc7p Doa10p complex (PAS_chr2-2_0036_ERADM2_sec_Ubc6p_Ubc7p_Doa10p_complex)
   PAS_chr2-2_0036_M9_misf_G4 → PAS_chr2-2_0036_M9_misf_G5  (endoplasmic reticulum)

12299. PAS chr2-2 0036 M9 cycle accumulation (PAS_chr2-2_0036_cycle_accumulation)
   PAS_chr2-2_0036_M9_misf → PAS_chr2-2_0036_M9_misf2  (endoplasmic reticulum)

12300. PAS chr2-2 0036 M9 cycle accumulation sec acc kar2p complex (PAS_chr2-2_0036_cycle_accumulation_sec_acc_Kar2p_complex)
   150 ATP + 150 H2O + PAS_chr2-2_0036_M9_misf2 → 150 ADP + 150 Phosphate + 150 H+ + PAS_chr2-2_0036_M9_misfolding_acc  (endoplasmic reticulum)

12301. PAS_chr2-2_0039_Post_translation_PSTA_sec_RAC_complex
   PAS_chr2-2_0039_peptide → PAS_chr2-2_0039_translocate_1  (cytoplasm)

12302. PAS_chr2-2_0039_Post_translation_PSTA_sec_Ssa1_Ydj1_Snl1_complex
   H2O + ATP + PAS_chr2-2_0039_translocate_1 → H+ + Phosphate + ADP + PAS_chr2-2_0039_translocate_2  (cytoplasm)

12303. PAS_chr2-2_0039_Post_translation_PSTA_sec_SEC61SEC63C_complex
   PAS_chr2-2_0039_translocate_2 → PAS_chr2-2_0039_translocate_3  (cytoplasm)

12304. PAS_chr2-2_0039_ERNG_NG_OSTC_complex ER N-glycosylation (PAS_chr2-2_0039_ERNG_NG_sec_OSTC_complex)
   (Glc)3(GlcNAc)2(Man)9(PP-Dol)1 + PAS_chr2-2_0039 → Dolichyl phosphate + PAS_chr2-2_0039_G3M9  (endoplasmic reticulum)

12305. PAS_chr2-2_0039_ERNG_FLI_NG_Cwh41p_complex ER Glycan trimming I (PAS_chr2-2_0039_ERNG_FLI_NG_sec_Cwh41p_complex)
   H2O + PAS_chr2-2_0039_G3M9 → D-Glucose + PAS_chr2-2_0039_G2M9  (endoplasmic reticulum)

12306. PAS_chr2-2_0039_ERNG_FLII_NG_Rot2p_complex ER Glycan trimming II (PAS_chr2-2_0039_ERNG_FLII_NG_sec_Rot2p_complex)
   H2O + PAS_chr2-2_0039_G2M9 → D-Glucose + PAS_chr2-2_0039_G1M9  (endoplasmic reticulum)

12307. PAS_chr2-2_0039_ERNG_FLIII_NG_Rot2p_complex ER Glycan trimming III (PAS_chr2-2_0039_ERNG_FLIII_NG_sec_Rot2p_complex)
   H2O + PAS_chr2-2_0039_G1M9 → D-Glucose + PAS_chr2-2_0039_M9  (endoplasmic reticulum)

12308. PAS_chr2-2_0039_ERNG_FLIV_NG_Mns1p_complex ER demanosylation I (PAS_chr2-2_0039_ERNG_FLIV_NG_sec_Mns1p_complex)
   H2O + PAS_chr2-2_0039_M9 → D-Mannose + PAS_chr2-2_0039_M8  (endoplasmic reticulum)

12309. PAS_chr2-2_0039_M8_COPII_TransM_ERGL1B_sec_Sec12p_Sar1p_Sec23p_Sec24p_Bet1p_Bos1p_complex Pre budding complex forming for soluble proteins (PAS_chr2-2_0039_COPII_TransM_ERGL1B_sec_Sec12p_Sar1p_Sec23p_Sec24p_Bet1p_Bos1p_complex)
   H2O + GTP + PAS_chr2-2_0039_M8 → Phosphate + H+ + GDP + PAS_chr2-2_0039_M8_COP_coated  (endoplasmic reticulum)

12310. PAS_chr2-2_0039_M8_COPII_TransM_ERGL1B_sec_Sec12p_Sar1p_Shl23p_Lst1p_Bet1p_Bos1p_complex Pre budding complex forming for soluble proteins (PAS_chr2-2_0039_COPII_TransM_ERGL1B_sec_Sec12p_Sar1p_Shl23p_Lst1p_Bet1p_Bos1p_complex)
   H2O + GTP + PAS_chr2-2_0039_M8 → Phosphate + H+ + GDP + PAS_chr2-2_0039_M8_COP_coated  (endoplasmic reticulum)

12311. PAS chr2-2 0039 M9 ERAD misfold sec Kar2p complex (PAS_chr2-2_0039_misfold_ERAD_sec_Kar2p_complex)
   14 ATP + 14 H2O + PAS_chr2-2_0039_M9 → 14 ADP + 14 Phosphate + 14 H+ + PAS_chr2-2_0039_M9_misf  (endoplasmic reticulum)

12312. PAS chr2-2 0039 M9 ERAD2B (PAS_chr2-2_0039_ERAD2B)
   PAS_chr2-2_0039_M9_misf → PAS_chr2-2_0039_M9_misf_G1  (endoplasmic reticulum)

12313. PAS_chr2-2_0039_M9_ER demanosylation_s_ERAD3A_sec_Mns1p_complex (PAS_chr2-2_0039_ERAD3A_sec_Mns1p_complex)
   H2O + PAS_chr2-2_0039_M9_misf_G1 → D-Mannose + PAS_chr2-2_0039_M9_misf_G2  (endoplasmic reticulum)

12314. PAS_chr2-2_0039_M9_ERNG_FL_NG_Htm1p_Pdi1P complex ER demanosylation (PAS_chr2-2_0039_ERAD4A_sec_Mnl1p_Pdi1p_complex)
   H2O + PAS_chr2-2_0039_M9_misf_G2 → D-Mannose + PAS_chr2-2_0039_M9_misf_G3  (endoplasmic reticulum)

12315. PAS chr2-2 0039 M9 GPImisfoldII (PAS_chr2-2_0039_ERAD5B)
   PAS_chr2-2_0039_M9_misf_G3 → PAS_chr2-2_0039_M9_misf_G4  (endoplasmic reticulum)

12316. PAS chr2-2 0039 M9 sec Ubc6p Ubc7p Hrd1p Hrd3p Der1p complex (PAS_chr2-2_0039_ERADM_sec_Ubc6p_Ubc7p_Hrd1p_Hrd3p_Der1p_complex)
   PAS_chr2-2_0039_M9_misf_G4 → PAS_chr2-2_0039_M9_misf_G5  (endoplasmic reticulum)

12317. PAS chr2-2 0039 M9 ERADM2 sec Ubc6p Ubc7p Doa10p complex (PAS_chr2-2_0039_ERADM2_sec_Ubc6p_Ubc7p_Doa10p_complex)
   PAS_chr2-2_0039_M9_misf_G4 → PAS_chr2-2_0039_M9_misf_G5  (endoplasmic reticulum)

12318. PAS chr2-2 0039 M9 cycle accumulation (PAS_chr2-2_0039_cycle_accumulation)
   PAS_chr2-2_0039_M9_misf → PAS_chr2-2_0039_M9_misf2  (endoplasmic reticulum)

12319. PAS chr2-2 0039 M9 cycle accumulation sec acc kar2p complex (PAS_chr2-2_0039_cycle_accumulation_sec_acc_Kar2p_complex)
   140 ATP + 140 H2O + PAS_chr2-2_0039_M9_misf2 → 140 ADP + 140 Phosphate + 140 H+ + PAS_chr2-2_0039_M9_misfolding_acc  (endoplasmic reticulum)

12320. PAS_chr2-2_0044_Post_translation_PSTA_sec_RAC_complex
   PAS_chr2-2_0044_peptide → PAS_chr2-2_0044_translocate_1  (cytoplasm)

12321. PAS_chr2-2_0044_Post_translation_PSTA_sec_Ssa1_Ydj1_Snl1_complex
   H2O + ATP + PAS_chr2-2_0044_translocate_1 → H+ + Phosphate + ADP + PAS_chr2-2_0044_translocate_2  (cytoplasm)

12322. PAS_chr2-2_0044_Post_translation_PSTA_sec_SEC61SEC63C_complex
   PAS_chr2-2_0044_translocate_2 → PAS_chr2-2_0044_translocate_3  (cytoplasm)

12323. PAS_chr2-2_0048_Post_translation_PSTA_sec_RAC_complex
   PAS_chr2-2_0048_peptide → PAS_chr2-2_0048_translocate_1  (cytoplasm)

12324. PAS_chr2-2_0048_Post_translation_PSTA_sec_Ssa1_Ydj1_Snl1_complex
   H2O + ATP + PAS_chr2-2_0048_translocate_1 → H+ + Phosphate + ADP + PAS_chr2-2_0048_translocate_2  (cytoplasm)

12325. PAS_chr2-2_0048_Post_translation_PSTA_sec_SEC61SEC63C_complex
   PAS_chr2-2_0048_translocate_2 → PAS_chr2-2_0048_translocate_3  (cytoplasm)

12326. PAS_chr2-2_0053 folding into c (PAS_chr2-2_0053_folding_c)
   PAS_chr2-2_0053_peptide → PAS_chr2-2_0053_folding  (cytoplasm)

12327. PAS_chr2-2_0053 Misfolding (PAS_chr2-2_0053_misfold_c)
   PAS_chr2-2_0053_folding → PAS_chr2-2_0053_misfolding  (cytoplasm)

12328. PAS_chr2-2_0053 Misfolding (PAS_chr2-2_0053_degradation_misfolding_c)
   PAS_chr2-2_0053_misfolding → PAS_chr2-2_0053_subunit  (cytoplasm)

12329. r_PAS_chr2-2_0053_subunit_degradation
   326 H2O + 326 ATP + PAS_chr2-2_0053_subunit → 326 H+ + 326 Phosphate + 10 L-Glutamine + 19 L-Glutamate + 326 ADP + 5 L-Methionine + 19 L-Serine + 9 L-Alanine + 21 L-Aspartate + 19 Glycine + 10 L-Asparagine + 12 L-Arginine + 3 L-Tryptophan + 17 L-Phenylalanine + 19 L-Lysine + 9 L-Tyrosine + 16 L-Threonine + 2 L-Cysteine + 23 L-Leucine + 4 L-Histidine + 14 L-Valine + 6 L-Proline + 15 L-Isoleucine  (cytoplasm)

12330. PAS_chr2-2_0059 folding into c (PAS_chr2-2_0059_folding_c)
   PAS_chr2-2_0059_peptide → PAS_chr2-2_0059_folding  (cytoplasm)

12331. PAS_chr2-2_0059 Misfolding (PAS_chr2-2_0059_misfold_c)
   PAS_chr2-2_0059_folding → PAS_chr2-2_0059_misfolding  (cytoplasm)

12332. PAS_chr2-2_0059 Misfolding (PAS_chr2-2_0059_degradation_misfolding_c)
   PAS_chr2-2_0059_misfolding → PAS_chr2-2_0059_subunit  (cytoplasm)

12333. r_PAS_chr2-2_0059_subunit_degradation
   197 H2O + 197 ATP + PAS_chr2-2_0059_subunit → 197 H+ + 197 Phosphate + 3 L-Glutamine + 11 L-Glutamate + 197 ADP + 4 L-Methionine + 11 L-Serine + 11 L-Alanine + 8 L-Aspartate + 12 Glycine + 5 L-Asparagine + 7 L-Arginine + 4 L-Tryptophan + 6 L-Phenylalanine + 11 L-Lysine + 5 L-Tyrosine + 8 L-Threonine + 18 L-Leucine + 2 L-Histidine + 11 L-Valine + 8 L-Proline + 8 L-Isoleucine  (cytoplasm)

12334. PAS_chr2-2_0060 folding into c (PAS_chr2-2_0060_folding_c)
   PAS_chr2-2_0060_peptide → PAS_chr2-2_0060_folding  (cytoplasm)

12335. PAS_chr2-2_0060 Misfolding (PAS_chr2-2_0060_misfold_c)
   PAS_chr2-2_0060_folding → PAS_chr2-2_0060_misfolding  (cytoplasm)

12336. PAS_chr2-2_0060 Misfolding (PAS_chr2-2_0060_degradation_misfolding_c)
   PAS_chr2-2_0060_misfolding → PAS_chr2-2_0060_subunit  (cytoplasm)

12337. r_PAS_chr2-2_0060_subunit_degradation
   1003 H2O + 1003 ATP + PAS_chr2-2_0060_subunit → 1003 H+ + 1003 Phosphate + 27 L-Glutamine + 67 L-Glutamate + 1003 ADP + 14 L-Methionine + 67 L-Serine + 38 L-Alanine + 52 L-Aspartate + 40 Glycine + 39 L-Asparagine + 53 L-Arginine + 6 L-Tryptophan + 32 L-Phenylalanine + 52 L-Lysine + 26 L-Tyrosine + 44 L-Threonine + 4 L-Cysteine + 67 L-Leucine + 15 L-Histidine + 49 L-Valine + 41 L-Proline + 40 L-Isoleucine  (cytoplasm)

12338. PAS_chr2-2_0063_Post_translation_PSTA_sec_RAC_complex
   PAS_chr2-2_0063_peptide → PAS_chr2-2_0063_translocate_1  (cytoplasm)

12339. PAS_chr2-2_0063_Post_translation_PSTA_sec_Ssa1_Ydj1_Snl1_complex
   H2O + ATP + PAS_chr2-2_0063_translocate_1 → H+ + Phosphate + ADP + PAS_chr2-2_0063_translocate_2  (cytoplasm)

12340. PAS_chr2-2_0063_Post_translation_PSTA_sec_SEC61SEC63C_complex
   PAS_chr2-2_0063_translocate_2 → PAS_chr2-2_0063_translocate_3  (cytoplasm)

12341. PAS_chr2-2_0065_Post_translation_PSTA_sec_RAC_complex
   PAS_chr2-2_0065_peptide → PAS_chr2-2_0065_translocate_1  (cytoplasm)

12342. PAS_chr2-2_0065_Post_translation_PSTA_sec_Ssa1_Ydj1_Snl1_complex
   H2O + ATP + PAS_chr2-2_0065_translocate_1 → H+ + Phosphate + ADP + PAS_chr2-2_0065_translocate_2  (cytoplasm)

12343. PAS_chr2-2_0065_Post_translation_PSTA_sec_SEC61SEC63C_complex
   PAS_chr2-2_0065_translocate_2 → PAS_chr2-2_0065_translocate_3  (cytoplasm)

12344. PAS_chr2-2_0070 folding into c (PAS_chr2-2_0070_folding_c)
   PAS_chr2-2_0070_peptide → PAS_chr2-2_0070_folding  (cytoplasm)

12345. PAS_chr2-2_0070 Misfolding (PAS_chr2-2_0070_misfold_c)
   PAS_chr2-2_0070_folding → PAS_chr2-2_0070_misfolding  (cytoplasm)

12346. PAS_chr2-2_0070 Misfolding (PAS_chr2-2_0070_degradation_misfolding_c)
   PAS_chr2-2_0070_misfolding → PAS_chr2-2_0070_subunit  (cytoplasm)

12347. r_PAS_chr2-2_0070_subunit_degradation
   386 H2O + 386 ATP + PAS_chr2-2_0070_subunit → 386 H+ + 386 Phosphate + 10 L-Glutamine + 14 L-Glutamate + 386 ADP + 9 L-Methionine + 19 L-Serine + 38 L-Alanine + 18 L-Aspartate + 25 Glycine + 8 L-Asparagine + 24 L-Arginine + 4 L-Tryptophan + 8 L-Phenylalanine + 8 L-Lysine + 5 L-Tyrosine + 10 L-Threonine + 10 L-Cysteine + 34 L-Leucine + 8 L-Histidine + 19 L-Valine + 15 L-Proline + 12 L-Isoleucine  (cytoplasm)

12348. PAS_chr2-2_0075 folding into c (PAS_chr2-2_0075_folding_c)
   PAS_chr2-2_0075_peptide → PAS_chr2-2_0075_folding  (cytoplasm)

12349. PAS_chr2-2_0075 Misfolding (PAS_chr2-2_0075_misfold_c)
   PAS_chr2-2_0075_folding → PAS_chr2-2_0075_misfolding  (cytoplasm)

12350. PAS_chr2-2_0075 Misfolding (PAS_chr2-2_0075_degradation_misfolding_c)
   PAS_chr2-2_0075_misfolding → PAS_chr2-2_0075_subunit  (cytoplasm)

12351. r_PAS_chr2-2_0075_subunit_degradation
   925 H2O + 925 ATP + PAS_chr2-2_0075_subunit → 925 H+ + 925 Phosphate + 27 L-Glutamine + 55 L-Glutamate + 925 ADP + 12 L-Methionine + 60 L-Serine + 25 L-Alanine + 42 L-Aspartate + 38 Glycine + 41 L-Asparagine + 24 L-Arginine + 9 L-Tryptophan + 39 L-Phenylalanine + 45 L-Lysine + 30 L-Tyrosine + 36 L-Threonine + 15 L-Cysteine + 66 L-Leucine + 19 L-Histidine + 46 L-Valine + 32 L-Proline + 52 L-Isoleucine  (cytoplasm)

12352. PAS_chr2-2_0076 signal peptide recognition (PAS_chr2-2_0076_co_translation_TC_sec_SRPC_complex)
   PAS_chr2-2_0076_peptide → PAS_chr2-2_0076_translocate_1  (cytoplasm)

12353. PAS_chr2-2_0076 signal peptide recognition (PAS_chr2-2_0076_co_translation_TC_sec_SRC_complex)
   PAS_chr2-2_0076_translocate_1 → PAS_chr2-2_0076_translocate_2  (cytoplasm)

12354. Biding of PAS_chr2-2_0076-SRPC-SRC to the translocator SEC61C SRCPC and SRC dissociation (PAS_chr2-2_0076_co_translation_TC_sec_SEC61C_complex)
   2 H2O + 2 GTP + PAS_chr2-2_0076_translocate_2 → H+ + 2 Phosphate + 2 GDP + PAS_chr2-2_0076_translocate_3  (cytoplasm)

12355. Biding of PAS_chr2-2_0076-SRPC-SRC to the translocator SEC61C alternative SRCPC and SRC dissociation (PAS_chr2-2_0076_co_translation_TC_sec_SSH1C_complex)
   2 H2O + 2 GTP + PAS_chr2-2_0076_translocate_2 → H+ + 2 Phosphate + 2 GDP + PAS_chr2-2_0076_translocate_3  (cytoplasm)

12356. PAS_chr2-2_0076_ERNG_NG_OSTC_complex ER N-glycosylation (PAS_chr2-2_0076_ERNG_NG_sec_OSTC_complex)
   3 (Glc)3(GlcNAc)2(Man)9(PP-Dol)1 + PAS_chr2-2_0076 → 3 Dolichyl phosphate + PAS_chr2-2_0076_G3M9  (endoplasmic reticulum)

12357. PAS_chr2-2_0076_ERNG_FLI_NG_Cwh41p_complex ER Glycan trimming I (PAS_chr2-2_0076_ERNG_FLI_NG_sec_Cwh41p_complex)
   3 H2O + PAS_chr2-2_0076_G3M9 → 3 D-Glucose + PAS_chr2-2_0076_G2M9  (endoplasmic reticulum)

12358. PAS_chr2-2_0076_ERNG_FLII_NG_Rot2p_complex ER Glycan trimming II (PAS_chr2-2_0076_ERNG_FLII_NG_sec_Rot2p_complex)
   3 H2O + PAS_chr2-2_0076_G2M9 → 3 D-Glucose + PAS_chr2-2_0076_G1M9  (endoplasmic reticulum)

12359. PAS_chr2-2_0076_ERNG_FLIII_NG_Rot2p_complex ER Glycan trimming III (PAS_chr2-2_0076_ERNG_FLIII_NG_sec_Rot2p_complex)
   3 H2O + PAS_chr2-2_0076_G1M9 → 3 D-Glucose + PAS_chr2-2_0076_M9  (endoplasmic reticulum)

12360. PAS_chr2-2_0076_ERNG_FLIV_NG_Mns1p_complex ER demanosylation I (PAS_chr2-2_0076_ERNG_FLIV_NG_sec_Mns1p_complex)
   3 H2O + PAS_chr2-2_0076_M9 → 3 D-Mannose + PAS_chr2-2_0076_M8  (endoplasmic reticulum)

12361. PAS_chr2-2_0076_M8_COPII_TransM_ERGL1B_sec_Sec12p_Sar1p_Sec23p_Sec24p_Bet1p_Bos1p_complex Pre budding complex forming for soluble proteins (PAS_chr2-2_0076_COPII_TransM_ERGL1B_sec_Sec12p_Sar1p_Sec23p_Sec24p_Bet1p_Bos1p_complex)
   H2O + GTP + PAS_chr2-2_0076_M8 → Phosphate + H+ + GDP + PAS_chr2-2_0076_M8_COP_coated  (endoplasmic reticulum)

12362. PAS_chr2-2_0076_M8_COPII_TransM_ERGL1B_sec_Sec12p_Sar1p_Shl23p_Lst1p_Bet1p_Bos1p_complex Pre budding complex forming for soluble proteins (PAS_chr2-2_0076_COPII_TransM_ERGL1B_sec_Sec12p_Sar1p_Shl23p_Lst1p_Bet1p_Bos1p_complex)
   H2O + GTP + PAS_chr2-2_0076_M8 → Phosphate + H+ + GDP + PAS_chr2-2_0076_M8_COP_coated  (endoplasmic reticulum)

12363. PAS chr2-2 0076 M9 ERAD misfold sec Kar2p complex (PAS_chr2-2_0076_misfold_ERAD_sec_Kar2p_complex)
   24 ATP + 24 H2O + PAS_chr2-2_0076_M9 → 24 ADP + 24 Phosphate + 24 H+ + PAS_chr2-2_0076_M9_misf  (endoplasmic reticulum)

12364. PAS chr2-2 0076 M9 ERAD2B (PAS_chr2-2_0076_ERAD2B)
   PAS_chr2-2_0076_M9_misf → PAS_chr2-2_0076_M9_misf_G1  (endoplasmic reticulum)

12365. PAS_chr2-2_0076_M9_ER demanosylation_s_ERAD3A_sec_Mns1p_complex (PAS_chr2-2_0076_ERAD3A_sec_Mns1p_complex)
   3 H2O + PAS_chr2-2_0076_M9_misf_G1 → 3 D-Mannose + PAS_chr2-2_0076_M9_misf_G2  (endoplasmic reticulum)

12366. PAS_chr2-2_0076_M9_ERNG_FL_NG_Htm1p_Pdi1P complex ER demanosylation (PAS_chr2-2_0076_ERAD4A_sec_Mnl1p_Pdi1p_complex)
   3 H2O + PAS_chr2-2_0076_M9_misf_G2 → 3 D-Mannose + PAS_chr2-2_0076_M9_misf_G3  (endoplasmic reticulum)

12367. PAS chr2-2 0076 M9 GPImisfoldII (PAS_chr2-2_0076_ERAD5B)
   PAS_chr2-2_0076_M9_misf_G3 → PAS_chr2-2_0076_M9_misf_G4  (endoplasmic reticulum)

12368. PAS chr2-2 0076 M9 sec Ubc6p Ubc7p Hrd1p Hrd3p Der1p complex (PAS_chr2-2_0076_ERADM_sec_Ubc6p_Ubc7p_Hrd1p_Hrd3p_Der1p_complex)
   PAS_chr2-2_0076_M9_misf_G4 → PAS_chr2-2_0076_M9_misf_G5  (endoplasmic reticulum)

12369. PAS chr2-2 0076 M9 ERADM2 sec Ubc6p Ubc7p Doa10p complex (PAS_chr2-2_0076_ERADM2_sec_Ubc6p_Ubc7p_Doa10p_complex)
   PAS_chr2-2_0076_M9_misf_G4 → PAS_chr2-2_0076_M9_misf_G5  (endoplasmic reticulum)

12370. PAS chr2-2 0076 M9 cycle accumulation (PAS_chr2-2_0076_cycle_accumulation)
   PAS_chr2-2_0076_M9_misf → PAS_chr2-2_0076_M9_misf2  (endoplasmic reticulum)

12371. PAS chr2-2 0076 M9 cycle accumulation sec acc kar2p complex (PAS_chr2-2_0076_cycle_accumulation_sec_acc_Kar2p_complex)
   240 ATP + 240 H2O + PAS_chr2-2_0076_M9_misf2 → 240 ADP + 240 Phosphate + 240 H+ + PAS_chr2-2_0076_M9_misfolding_acc  (endoplasmic reticulum)

12372. PAS_chr2-2_0084_Post_translation_PSTA_sec_RAC_complex
   PAS_chr2-2_0084_peptide → PAS_chr2-2_0084_translocate_1  (cytoplasm)

12373. PAS_chr2-2_0084_Post_translation_PSTA_sec_Ssa1_Ydj1_Snl1_complex
   H2O + ATP + PAS_chr2-2_0084_translocate_1 → H+ + Phosphate + ADP + PAS_chr2-2_0084_translocate_2  (cytoplasm)

12374. PAS_chr2-2_0084_Post_translation_PSTA_sec_SEC61SEC63C_complex
   PAS_chr2-2_0084_translocate_2 → PAS_chr2-2_0084_translocate_3  (cytoplasm)

12375. PAS_chr2-2_0084_OG_EROG_Pmt2p_Pmt5p_Pmt1p_Pmt6p_Pmt4p_complex ER O-glycosylation (PAS_chr2-2_0084_OG_EROG_sec_Pmt2p_Pmt5p_Pmt1p_Pmt6p_Pmt4p_complex)
   Dolichyl phosphate D-mannose + PAS_chr2-2_0084 → Dolichyl phosphate + PAS_chr2-2_0084_OG_M1  (endoplasmic reticulum)

12376. PAS_chr2-2_0084_OG_M1_ERNG_NG_OSTC_complex ER N-glycosylation (PAS_chr2-2_0084_ERNG_NG_sec_OSTC_complex)
   3 (Glc)3(GlcNAc)2(Man)9(PP-Dol)1 + PAS_chr2-2_0084_OG_M1 → 3 Dolichyl phosphate + PAS_chr2-2_0084_OG_M1_G3M9  (endoplasmic reticulum)